One subsystem of AGORA2 Enterococcus faecalis B4969, a genome-scale metabolic model of Enterococcus faecalis B4969, version 2.01: 64 reactions and 29 genes.

1. CDP-glycerol polyglycerophosphate glycerophosphotransferase
   N-Acetyl-beta-D-mannosaminyl-1,4-N-acetyl-D- glucosaminyldiphosphoundecaprenol + 45 CDPglycerol <=> 45 CMP + 45 proton + Prenol-45n teichoic acid  (cytosol)
   Genes: SQS_RS18445 and SQS_RS12370
   MetaNetX MNXR28650

2. D-alanine-polyphosphoribitol ligase
   45 D-alanine + 45 ATP + Prenol-45n teichoic acid => 45 AMP + 45 Water + 45 Diphosphate + Prenol-45n teichoic acid-alanine substituted  (cytosol)
   Genes: SQS_RS19455 and SQS_RS19460 and SQS_RS19450 and SQS_RS19465
   MetaNetX MNXR28649

3. Teichoic acid D-alanine substituted export
   Peptidoglycan polymer (n-1 subunits) + Prenol-45n teichoic acid-alanine substituted <=> glycerol teichoic acid (n=45), linked, D-ala substituted + Undecaprenyl phosphate  (cytosol)
   Genes: (SQS_RS18410 or SQS_RS17220) and (SQS_RS18405 or SQS_RS17225)
   MetaNetX MNXR28654

4. UDP-N-acetylglucosamine:undecaprenylphosphate N-acetylglucosamine -1-phosphate transferase, EC 2.7.8.33
   UDP-N-acetyl-alpha-D-glucosamine(2-) + Undecaprenyl phosphate => UMP + Undecaprenyl diphospho N-acetyl-glucosamine  (cytosol)
   Genes: SQS_RS17285
   MetaNetX MNXR81467

5. Minor teichoic acid synthesis (n=30)
   Water + 30 UDP-N-acetyl-D-galactosamine(2-) + 30 UDPglucose <=> minor teichoic acid (acetylgalactosamine glucose phosphate, n=30) + 30 UDP + 30 UMP  (cytosol)
   MetaNetX MNXR84311

6. phospho-N-acetylmuramoyl-pentapeptide-transferase (gamma-glutamate), EC 2.7.8.13
   UDP-N-acetylmuramoyl-L-alanyl-gamma-D-glutamyl-L-lysyl-D-alanyl-D-alanine + Undecaprenyl phosphate => Undecaprenyl-diphospho-N-acetylmuramoyl-L-alanyl-gamma-D-glutamyl-L-lysyl-D-alanyl-D-alanine + UMP  (cytosol)
   Genes: SQS_RS11395
   MetaNetX MNXR55822

7. UDP-N-acetylglucosamine-N-acetylmuramyl-(pentapeptide)pyrophosphoryl-undecaprenol N-acetylglucosamine transferase, EC 2.4.1.227
   Undecaprenyl-diphospho-N-acetylmuramoyl-L-alanyl-gamma-D-glutamyl-L-lysyl-D-alanyl-D-alanine + UDP-N-acetyl-alpha-D-glucosamine(2-) => proton + Undecaprenyl-diphospho-N-acetylmuramoyl-(N-acetylglucosamine)-L-alanyl-gamma-D-glutamyl-L-lysyl-D-alanyl-D-alanine + UDP  (cytosol)
   Genes: SQS_RS11405
   MetaNetX MNXR55984

8. glutamine synthetase (uaaGgla), EC 6.3.1.2
   ATP + Ammonium + Undecaprenyl-diphospho-N-acetylmuramoyl-(N-acetylglucosamine)-L-alanyl-gamma-D-glutamyl-L-lysyl-D-alanyl-D-alanine => ADP + proton + hydrogenphosphate + Undecaprenyl-diphospho-N-acetylmuramoyl-(N-acetylglucosamine)-L-alanyl-D-isoglutaminyl-L-lysyl-D-alanyl-D-alanine  (cytosol)
   Genes: SQS_RS17110
   MetaNetX MNXR83020

9. phospho-N-acetylmuramoyl-pentapeptide-transferase (meso-2,6-diaminopimelate), EC 2.7.8.13
   Undecaprenyl phosphate + UDP-N-acetylmuramoyl-L-alanyl-D-glutamyl-meso-2,6-diaminopimeloyl-D-alanyl-D-alanine => Undecaprenyl-diphospho-N-acetylmuramoyl-L-alanyl-D-glutamyl-meso-2,6-diaminopimeloyl-D-alanyl-D-alanine + UMP  (cytosol)
   Genes: SQS_RS11395
   MetaNetX MNXR4101

10. UDP-N-acetylglucosamine-N-acetylmuramyl-(pentapeptide)pyrophosphoryl-undecaprenol N-acetylglucosamine transferase, EC 2.4.1.227
   UDP-N-acetyl-alpha-D-glucosamine(2-) + Undecaprenyl-diphospho-N-acetylmuramoyl-L-alanyl-D-glutamyl-meso-2,6-diaminopimeloyl-D-alanyl-D-alanine => proton + Undecaprenyl-diphospho-N-acetylmuramoyl-(N-acetylglucosamine)-L-ala-D-glu-meso-2,6-diaminopimeloyl-D-ala-D-ala + UDP  (cytosol)
   Genes: SQS_RS11405
   MetaNetX MNXR55985

11. glutamine synthetase (uaagmda), EC 6.3.1.2
   ATP + Ammonium + Undecaprenyl-diphospho-N-acetylmuramoyl-(N-acetylglucosamine)-L-ala-D-glu-meso-2,6-diaminopimeloyl-D-ala-D-ala => ADP + proton + hydrogenphosphate + Undecaprenyl-diphospho-N-acetylmuramoyl-(N-acetylglucosamine)-L-alanyl-D-glutaminyl-meso-2,6-diaminopimeloyl-D-alanyl-D-alanine  (cytosol)
   Genes: SQS_RS17110
   MetaNetX MNXR83021

12. Peptidoglycan subunit synthesis
   Peptidoglycan polymer (n-1 subunits) + proton + Undecaprenyl-diphospho-N-acetylmuramoyl-(N-acetylglucosamine)-L-ala-D-glu-meso-2,6-diaminopimeloyl-D-ala-D-ala => Peptidoglycan polymer (n subunits) + Carbon dioxide + Undecaprenyl diphosphate  (cytosol)
   Genes: SQS_RS12250 or SQS_RS15100 or SQS_RS09925
   MetaNetX MNXR67415

13. undecaprenyl-diphosphatase, EC 3.6.1.27
   Water + Undecaprenyl diphosphate => proton + hydrogenphosphate + Undecaprenyl phosphate  (cytosol)
   Genes: SQS_RS18190
   MetaNetX MNXR55989

14. Teichoic acid glucose substituted export
   Peptidoglycan polymer (n-1 subunits) + Prenol-45n teichoic acid-glucose substituted <=> glycerol teichoic acid (n=45), linked, glucose substituted + Undecaprenyl phosphate  (cytosol)
   Genes: (SQS_RS17225 or SQS_RS18405) and (SQS_RS17220 or SQS_RS18410)
   MetaNetX MNXR28653

15. Teichoic acid unsubstituted export
   Peptidoglycan polymer (n-1 subunits) + Prenol-45n teichoic acid <=> glycerol teichoic acid (n=45), linked, unsubstituted + Undecaprenyl phosphate  (cytosol)
   Genes: (SQS_RS18405 or SQS_RS17225) and (SQS_RS18410 or SQS_RS17220)
   MetaNetX MNXR28652

16. Polyglycerol-phosphate alpha-glucosyltransferase
   Prenol-45n teichoic acid + 45 UDPglucose <=> 45 proton + Prenol-45n teichoic acid-glucose substituted + 45 UDP  (cytosol)
   MetaNetX MNXR80491

17. Ethanolamine ammonia-lyase, EC 4.3.1.7
   Ethanolamine => Acetaldehyde + Ammonium  (cytosol)
   Genes: SQS_RS14575 or SQS_RS14570
   Rhea 15316; KEGG R00749; MetaNetX MNXR97968

18. glucosamine-1-phosphate N-acetyltransferase, EC 2.3.1.157
   Acetyl-CoA + D-Glucosamine 1-phosphate => N-Acetyl-D-glucosamine 1-phosphate + Coenzyme A + proton  (cytosol)
   Genes: 1157411.3.102_5_4.peg
   MetaNetX MNXR2417

19. glutamine synthetase (uaaAgld), EC 6.3.1.2
   ATP + Ammonium + Undecaprenyl-diphospho-N-acetylmuramoyl-(N-acetylglucosamine)-L-alanyl-D-glutamyl-L-lysyl-D-alanyl-D-alanine => ADP + proton + hydrogenphosphate + Undecaprenyl-diphospho-N-acetylmuramoyl-(N-acetylglucosamine)-L-alanyl-D-glutaminyl-L-lysyl-D-alanyl-D-alanine  (cytosol)
   Genes: SQS_RS17110
   MetaNetX MNXR83019

20. Hexadecanoyl(palmitoyl)-glycerol-3-phosphate O-acyltransferase
   Glycerol 3-phosphate + fa6coa,Iso-C16:0 CoA Isohexadecanoyl-CoA <=> 1-hexadecanoyl-sn-glycerol 3-phosphate + Coenzyme A  (cytosol)
   Genes: SQS_RS14630 and SQS_RS06215
   MetaNetX MNXR80496

21. isoheptadecanoyl-UDP-glucosyltransferase (monoglucosyl)
   1,2-Diisoheptadecanoyl-sn-glycerol + UDPglucose <=> proton + Monoglucosyl-1,2 diisoheptadecanoylglycerol + UDP  (cytosol)
   MetaNetX MNXR80528

22. isoheptadecanoyl-UDP-glucosyltransferase (diglucosyl)
   Monoglucosyl-1,2 diisoheptadecanoylglycerol + UDPglucose <=> Diglucosyl-1,2 diisoheptadecanoylglycerol + proton + UDP  (cytosol)
   MetaNetX MNXR80519

23. isoheptadecanoyl-lipoteichoic acid synthesis (n=24), linked, unsubstituted, EC 2.7.8.12
   24 CDPglycerol + Diglucosyl-1,2 diisoheptadecanoylglycerol <=> 24 CMP + 24 proton + Isoheptadecanoyllipoteichoic acid (n=24), linked, unsubstituted  (cytosol)
   Genes: SQS_RS18445
   MetaNetX MNXR28749

24. Isoheptadecanoyl-lipoteichoic acid synthesis n=24 linked glucose substituted
   Isoheptadecanoyllipoteichoic acid (n=24), linked, unsubstituted + 24 UDPglucose <=> 24 proton + Isoheptadecanoyllipoteichoic acid (n=24), linked, glucose substituted + 24 UDP  (cytosol)
   MetaNetX MNXR80537

25. Isoheptadecanoyl-lipoteichoic acid synthesis n=24 unlinked D-alanine substituted
   24 D-alanine + 24 ATP + Isoheptadecanoyllipoteichoic acid (n=24), linked, unsubstituted => 24 AMP + 24 Water + Isoheptadecanoyllipoteichoic acid (n=24), linked, D-alanine substituted + 24 Diphosphate  (cytosol)
   Genes: SQS_RS19450
   MetaNetX MNXR28776

26. isoheptadecanoyl-lipoteichoic acid synthesis (n=24), linked, N-acetylglucosamine substituted, EC 2.7.8.-
   Isoheptadecanoyllipoteichoic acid (n=24), linked, unsubstituted + 24 UDP-N-acetyl-alpha-D-glucosamine(2-) <=> 24 proton + Isoheptadecanoyllipoteichoic acid (n=24), linked, N-acetyl-D-glucosamine + 24 UDP  (cytosol)
   Genes: SQS_RS17285
   MetaNetX MNXR67457

27. phosphoglucosamine mutase, EC 5.4.2.10
   D-Glucosamine 1-phosphate <=> D-Glucosamine 6-phosphate  (cytosol)
   Genes: 1157411.3.2082_3.peg
   MetaNetX MNXR4183

28. Stearoyl-glycerol-3-phosphate O-acyltransferase
   Glycerol 3-phosphate + Stearoyl-CoA (n-C18:0CoA) => 1-octadecanoyl-sn-glycerol 3-phosphate + Coenzyme A  (cytosol)
   Genes: SQS_RS06215 and SQS_RS14630
   MetaNetX MNXR92341

29. Stearoyl-UDP-glucosyltransferase monoglucosyl
   1,2-Diacyl-sn-glycerol (dioctadecanoyl, n-C18:0) + UDPglucose => proton + Monoglucosyl-1,2 distearoylglycerol + UDP  (cytosol)
   MetaNetX MNXR94335

30. Stearoyl-UDP-glucosyltransferase diglucosyl
   Monoglucosyl-1,2 distearoylglycerol + UDPglucose => Diglucosyl-1,2 distearoylglycerol + proton + UDP  (cytosol)
   MetaNetX MNXR80518

31. stearoyl-lipoteichoic acid synthesis (n=24), linked, unsubstituted, EC 2.7.8.12
   24 CDPglycerol + Diglucosyl-1,2 distearoylglycerol <=> 24 CMP + 24 proton + Stearoyllipoteichoic acid (n=24), linked, unsubstituted  (cytosol)
   Genes: SQS_RS18445
   MetaNetX MNXR28748

32. Stearoyl-lipoteichoic acsd synthesis n=24 linked glucose substituted
   Stearoyllipoteichoic acid (n=24), linked, unsubstituted + 24 UDPglucose <=> 24 proton + Stearoyllipoteichoic acid (n=24), linked, glucose substituted + 24 UDP  (cytosol)
   MetaNetX MNXR80536

33. Stearoyl-lipoteichoic acid synthesis n=24 unlinked D-alanine substituted
   24 D-alanine + 24 ATP + Stearoyllipoteichoic acid (n=24), linked, unsubstituted => 24 AMP + 24 Water + 24 Diphosphate + Stearoyllipoteichoic acid (n=24), linked, D-alanine substituted  (cytosol)
   Genes: SQS_RS19450
   MetaNetX MNXR28775

34. stearoyl-lipoteichoic acid synthesis (n=24), linked, N-acetylglucosamine substituted, EC 2.7.8.-
   Stearoyllipoteichoic acid (n=24), linked, unsubstituted + 24 UDP-N-acetyl-alpha-D-glucosamine(2-) <=> 24 proton + Stearoyllipoteichoic acid (n=24), linked, N-acetyl-D-glucosamine + 24 UDP  (cytosol)
   Genes: SQS_RS17285
   MetaNetX MNXR67456

35. Tetradecanoyl-CoA(myristoyl)-glycerol-3-phosphate O-acyltransferase
   Glycerol 3-phosphate + Tetradecanoyl-CoA (n-C14:0CoA) <=> 1-tetradecanoyl-sn-glycerol 3-phosphate + Coenzyme A  (cytosol)
   Genes: SQS_RS14630 and SQS_RS06215
   MetaNetX MNXR28660

36. DTDP-4-Dehydrorhamnose 3, 5-Epimerase, EC 5.1.3.13
   dTDP-4-dehydro-6-deoxy-alpha-D-glucose(2-) => dTDP-4-dehydro-6-deoxy-L-mannose(2-)  (cytosol)
   Genes: SQS_RS17260
   MetaNetX MNXR74752

37. myristoyl-lipoteichoic acid synthesis (n=24), linked, unsubstituted, EC 2.7.8.12
   24 CDPglycerol + Diglucosyl-1,2 dimyristoylglycerol <=> 24 CMP + 24 proton + Myristoyllipoteichoic acid (n=24), linked, unsubstituted  (cytosol)
   Genes: SQS_RS18445
   MetaNetX MNXR28747

38. Myristoyl-lipoteichoic acid synthesis n=24 unlinked D-alanine substituted
   24 D-alanine + 24 ATP + Myristoyllipoteichoic acid (n=24), linked, unsubstituted => 24 AMP + 24 Water + Myristoyllipoteichoic acid (n=24), linked, D-alanine substituted + 24 Diphosphate  (cytosol)
   Genes: SQS_RS19450
   MetaNetX MNXR94336

39. myristoyl-lipoteichoic acid synthesis (n=24), linked, N-acetylglucosamine substituted, EC 2.7.8.-
   Myristoyllipoteichoic acid (n=24), linked, unsubstituted + 24 UDP-N-acetyl-alpha-D-glucosamine(2-) <=> 24 proton + Myristoyllipoteichoic acid (n=24), linked, N-acetyl-D-glucosamine + 24 UDP  (cytosol)
   Genes: SQS_RS17285
   MetaNetX MNXR67455

40. palmitoyl-lipoteichoic acid synthesis (n=24), linked, unsubstituted, EC 2.7.8.12
   24 CDPglycerol + Diglucosyl-1,2 dipalmitoylglycerol <=> 24 CMP + 24 proton + Palmitoyllipoteichoic acid (n=24), linked, unsubstituted  (cytosol)
   Genes: SQS_RS18445
   MetaNetX MNXR28746

41. Palmitoyl-lipoteichoic acid synthesis n=24 unlinked D-alanine substituted
   24 D-alanine + 24 ATP + Palmitoyllipoteichoic acid (n=24), linked, unsubstituted => 24 AMP + 24 Water + Palmitoyllipoteichoic acid (n=24), linked, D-alanine substituted + 24 Diphosphate  (cytosol)
   Genes: SQS_RS19450
   MetaNetX MNXR28773

42. palmitoyl-lipoteichoic acid synthesis (n=24), linked, N-acetylglucosamine substituted, EC 2.7.8.-
   Palmitoyllipoteichoic acid (n=24), linked, unsubstituted + 24 UDP-N-acetyl-alpha-D-glucosamine(2-) <=> 24 proton + Palmitoyllipoteichoic acid (n=24), linked, N-acetyl-D-glucosamine + 24 UDP  (cytosol)
   Genes: SQS_RS17285
   MetaNetX MNXR67454

43. anteisopentadecanoyl-lipoteichoic acid synthesis (n=24), linked, unsubstituted, EC 2.7.8.12
   24 CDPglycerol + Diglucosyl-1,2 dianteisopentadecanoylglycerol <=> Anteisopentadecanoyllipoteichoic acid (n=24), linked, unsubstituted + 24 CMP + 24 proton  (cytosol)
   Genes: SQS_RS18445
   MetaNetX MNXR28753

44. Anteisopentadecanoyl-lipoteichoic acid synthesis n=24 unlinked D-alanine substituted
   Anteisopentadecanoyllipoteichoic acid (n=24), linked, unsubstituted + 24 D-alanine + 24 ATP => Anteisopentadecanoyllipoteichoic acid (n=24), linked, D-alanine substituted + 24 AMP + 24 Water + 24 Diphosphate  (cytosol)
   Genes: SQS_RS19450
   MetaNetX MNXR80543

45. anteisopentadecanoyl-lipoteichoic acid synthesis (n=24), linked, N-acetylglucosamine substituted, EC 2.7.8.-
   Anteisopentadecanoyllipoteichoic acid (n=24), linked, unsubstituted + 24 UDP-N-acetyl-alpha-D-glucosamine(2-) <=> Anteisopentadecanoyllipoteichoic acid (n=24), linked, N-acetyl-D-glucosamine + 24 proton + 24 UDP  (cytosol)
   Genes: SQS_RS17285
   MetaNetX MNXR67461

46. anteisoheptadecanoyl-lipoteichoic acid synthesis (n=24), linked, unsubstituted, EC 2.7.8.12
   24 CDPglycerol + Diglucosyl-1,2 dianteisoheptadecanoylglycerol <=> Anteisoheptadecanoyllipoteichoic acid (n=24), linked, unsubstituted + 24 CMP + 24 proton  (cytosol)
   Genes: SQS_RS18445
   MetaNetX MNXR28750

47. Anteisoheptadecanoyl-lipoteichoic acid synthesis n=24 linked glucose substituted
   Anteisoheptadecanoyllipoteichoic acid (n=24), linked, unsubstituted + 24 UDPglucose <=> Anteisoheptadecanoyllipoteichoic acid (n=24), linked, glucose substituted + 24 proton + 24 UDP  (cytosol)
   MetaNetX MNXR80538

48. Anteisoheptadecanoyl-lipoteichoic acid synthesis n=24 unlinked D-alanine substituted
   Anteisoheptadecanoyllipoteichoic acid (n=24), linked, unsubstituted + 24 D-alanine + 24 ATP => Anteisoheptadecanoyllipoteichoic acid (n=24), linked, D-alanine substituted + 24 AMP + 24 Water + 24 Diphosphate  (cytosol)
   Genes: SQS_RS19450
   MetaNetX MNXR28777

49. anteisoheptadecanoyl-lipoteichoic acid synthesis (n=24), linked, N-acetylglucosamine substituted, EC 2.7.8.-
   Anteisoheptadecanoyllipoteichoic acid (n=24), linked, unsubstituted + 24 UDP-N-acetyl-alpha-D-glucosamine(2-) <=> Anteisoheptadecanoyllipoteichoic acid (n=24), linked, N-acetyl-D-glucosamine + 24 proton + 24 UDP  (cytosol)
   Genes: SQS_RS17285
   MetaNetX MNXR67458

50. isotetradecanoyl-lipoteichoic acid synthesis (n=24), linked, unsubstituted, EC 2.7.8.12
   24 CDPglycerol + Diglucosyl-1,2 diisotetradecanoylglycerol <=> 24 CMP + 24 proton + Isotetradecanoyllipoteichoic acid (n=24), linked, unsubstituted  (cytosol)
   Genes: SQS_RS18445
   MetaNetX MNXR28751

51. Isotetradecanoyl-lipoteichoic acid synthesis n=24 unlinked D-alanine substituted
   24 D-alanine + 24 ATP + Isotetradecanoyllipoteichoic acid (n=24), linked, unsubstituted => 24 AMP + 24 Water + Isotetradecanoyllipoteichoic acid (n=24), linked, D-alanine substituted + 24 Diphosphate  (cytosol)
   Genes: SQS_RS19450
   MetaNetX MNXR28778

52. isotetradecanoyl-lipoteichoic acid synthesis (n=24), linked, N-acetylglucosamine substituted, EC 2.7.8.-
   Isotetradecanoyllipoteichoic acid (n=24), linked, unsubstituted + 24 UDP-N-acetyl-alpha-D-glucosamine(2-) <=> 24 proton + Isotetradecanoyllipoteichoic acid (n=24), linked, N-acetyl-D-glucosamine + 24 UDP  (cytosol)
   Genes: SQS_RS17285
   MetaNetX MNXR67459

53. isopentadecanoyl-lipoteichoic acid synthesis (n=24), linked, unsubstituted, EC 2.7.8.12
   24 CDPglycerol + Diglucosyl-1,2 diisopentadecanoylglycerol <=> 24 CMP + 24 proton + Isopentadecanoyllipoteichoic acid (n=24), linked, unsubstituted  (cytosol)
   Genes: SQS_RS18445
   MetaNetX MNXR28752

54. Isopentadecanoyl-lipoteichoic acid synthesis n=24 unlinked D-alanine substituted
   24 D-alanine + 24 ATP + Isopentadecanoyllipoteichoic acid (n=24), linked, unsubstituted => 24 AMP + 24 Water + Isopentadecanoyllipoteichoic acid (n=24), linked, D-alanine substituted + 24 Diphosphate  (cytosol)
   Genes: SQS_RS19450
   MetaNetX MNXR28779

55. isopentadecanoyl-lipoteichoic acid synthesis (n=24), linked, N-acetylglucosamine substituted, EC 2.7.8.-
   Isopentadecanoyllipoteichoic acid (n=24), linked, unsubstituted + 24 UDP-N-acetyl-alpha-D-glucosamine(2-) <=> 24 proton + Isopentadecanoyllipoteichoic acid (n=24), linked, N-acetyl-D-glucosamine + 24 UDP  (cytosol)
   Genes: SQS_RS17285
   MetaNetX MNXR67460

56. isohexadecanoyl-lipoteichoic acid synthesis (n=24), linked, unsubstituted, EC 2.7.8.12
   24 CDPglycerol + Diglucosyl-1,2 diisohexadecanoylglycerol <=> 24 CMP + 24 proton + Isohexadecanoyllipoteichoic acid (n=24), linked, unsubstituted  (cytosol)
   Genes: SQS_RS18445
   MetaNetX MNXR28754

57. Isohexadecanoyl-lipoteichoic acid synthesis n=24 unlinked D-alanine substituted
   24 D-alanine + 24 ATP + Isohexadecanoyllipoteichoic acid (n=24), linked, unsubstituted => 24 AMP + 24 Water + Isohexadecanoyllipoteichoic acid (n=24), linked, D-alanine substituted + 24 Diphosphate  (cytosol)
   Genes: SQS_RS19450
   MetaNetX MNXR28781

58. isohexadecanoyl-lipoteichoic acid synthesis (n=24), linked, N-acetylglucosamine substituted, EC 2.7.8.-
   Isohexadecanoyllipoteichoic acid (n=24), linked, unsubstituted + 24 UDP-N-acetyl-alpha-D-glucosamine(2-) <=> 24 proton + Isohexadecanoyllipoteichoic acid (n=24), linked, N-acetyl-D-glucosamine + 24 UDP  (cytosol)
   Genes: SQS_RS17285
   MetaNetX MNXR67462

59. UDP-N-acetylenolpyruvoylglucosamine reductase, EC 1.1.1.158
   proton + Nicotinamide adenine dinucleotide phosphate - reduced + UDP-N-acetyl-3-O-(1-carboxyvinyl)-D-glucosamine => Nicotinamide adenine dinucleotide phosphate + UDP-N-acetylmuramate  (cytosol)
   Genes: SQS_RS19390
   MetaNetX MNXR55988

60. UDP-N-acetylmuramoyl-L-alanine synthetase, EC 6.3.2.8
   L-alanine + ATP + UDP-N-acetylmuramate => ADP + proton + hydrogenphosphate + UDP-N-acetylmuramoyl-L-alanine  (cytosol)
   Genes: SQS_RS15885
   MetaNetX MNXR55986

61. UDP-N-acetylmuramoyl-L-alanyl-D-glutamate synthetase, EC 6.3.2.9
   ATP + D-Glutamate + UDP-N-acetylmuramoyl-L-alanine => ADP + proton + hydrogenphosphate + UDP-N-acetylmuramoyl-L-alanyl-D-glutamate  (cytosol)
   Genes: SQS_RS11400
   MetaNetX MNXR5205

62. UDP-N-acetylmuramoyl-L-alanyl-D-glutamyl-meso-2,6-diaminopimelate synthetase, EC 6.3.2.13
   meso-2,6-Diaminoheptanedioate + ATP + UDP-N-acetylmuramoyl-L-alanyl-D-glutamate => ADP + proton + hydrogenphosphate + UDP-N-acetylmuramoyl-L-alanyl-D-gamma-glutamyl-meso-2,6-diaminopimelate  (cytosol)
   MetaNetX MNXR5186

63. UDP-N-acetylmuramoyl-L-alanyl-D-glutamyl-meso-2,6-diaminopimeloyl-D-alanyl-D-alanine synthetase, EC 6.3.2.15
   D-Alanyl-D-alanine + ATP + UDP-N-acetylmuramoyl-L-alanyl-D-gamma-glutamyl-meso-2,6-diaminopimelate => ADP + proton + hydrogenphosphate + UDP-N-acetylmuramoyl-L-alanyl-D-glutamyl-meso-2,6-diaminopimeloyl-D-alanyl-D-alanine  (cytosol)
   MetaNetX MNXR5251

64. Undecaprenyl diphosphate synthase, EC 2.5.1.31
   Farnesyl diphosphate + 8 Isopentenyl diphosphate => 8 Diphosphate + Undecaprenyl diphosphate  (cytosol)
   Genes: SQS_RS18455
   MetaNetX MNXR55990

Subsystem: Cell wall biosynthesis